One subsystem of AGORA2 Staphylococcus epidermidis VCU081, a genome-scale metabolic model of Staphylococcus epidermidis VCU081, version 2.01: 4 reactions and 7 genes.

reaction | equation | compartment | EC | gene rule | PMID
Adenine Phosphoribosyltransferase | Adenine + 5-Phospho-alpha-D-ribose 1-diphosphate -> AMP + Diphosphate | cytosol | 2.4.2.7, 2.4.2.8 | SEVCU081_RS08435 or EQW00_RS06090 | -
Guanine Phosphoribosyltransferase | Guanine + 5-Phospho-alpha-D-ribose 1-diphosphate -> GMP + Diphosphate | cytosol | 2.4.2.22, 2.4.2.7, 2.4.2.8 | hpt or SEVCU081_RS04775 | -
Hypoxanthine Phosphoribosyltransferase (Hypoxanthine) | Hypoxanthine + 5-Phospho-alpha-D-ribose 1-diphosphate -> IMP + Diphosphate | cytosol | 2.4.2.8 | SEVCU081_RS04775 or hpt | -
uracil phosphoribosyltransferase | 5-Phospho-alpha-D-ribose 1-diphosphate + uracil -> Diphosphate + UMP | cytosol | 2.4.2.9 | SEVCU081_RS05090 and (upp or SEVCU081_RS10255 or SEVCU081_RS05090) | -

Genes: SEVCU081_RS08435, EQW00_RS06090, hpt, SEVCU081_RS04775, SEVCU081_RS05090, upp, SEVCU081_RS10255

Subsystem: Nucleotide salvage pathway